One subsystem of 1262893.0 (lanl/friendlyNets), a genome-scale metabolic model of Eubacterium sp. CAG:786: 9 reactions and 8 genes.
The model file names no subsystems; reactions are grouped by the subsystem or pathway that their identifiers have in BiGG, VMH, KEGG or MetaCyc, so a group may be only a fragment of its pathway.

- NADP + UDP-MurNAc ⇌ UDP-N-acetylglucosamine enolpyruvate + NADPH + H+ in the cytosol. UDP-N-acetylmuramate:NADP+ oxidoreductase (EC 1.1.1.158, 1.3.1.98), encoded by CCY20308.1.
- D-Glucosamine1-phosphate + Acetyl-CoA → N-Acetyl-D-glucosamine1-phosphate + CoA + H+ in the cytosol. Acetyl-CoA:D-glucosamine-1-phosphate N-acetyltransferase (EC 2.3.1.157), encoded by (CCY18999.1 or CCY19001.1) and (CCY18999.1 or CCY19001.1).
- UTP + N-Acetyl-D-glucosamine1-phosphate → PPi + UDP-N-acetylglucosamine in the cytosol. UTP:N-acetyl-alpha-D-glucosamine-1-phosphate uridylyltransferase (EC 2.7.7.23), encoded by (CCY18999.1 or CCY19001.1) and (CCY18999.1 or CCY19001.1).
- UDP-N-acetylglucosamine + Phosphoenolpyruvate → Phosphate + UDP-N-acetylglucosamine enolpyruvate in the cytosol. Phosphoenolpyruvate:UDP-N-acetyl-D-glucosamine 1-carboxyvinyl-transferase (EC 2.5.1.7), encoded by CCY19750.1 or CCY19419.1.
- UDP-N-acetylglucosamine → UDP-N-acetyl-D-galactosamine in the cytosol. UDP-N-acetyl-D-glucosamine 4-epimerase (EC 5.1.3.2, 5.1.3.7), no gene assigned.
- UDP-N-acetylglucosamine → UDP-N-acetyl-D-mannosamine in the cytosol. UDP-N-acetyl-D-glucosamine 2-epimerase (EC 5.1.3.14), no gene assigned.
- N-Acetyl-D-glucosamine ⇌ N-Acetyl-D-mannosamine in the cytosol. N-acetyl-D-glucosamine 2-epimerase (EC 2.7.1.59, 5.1.3.8), encoded by CCY16876.1.
- N-Acetyl-D-mannosamine + H2O + Phosphoenolpyruvate → Neu5Ac + Phosphate in the cytosol. phosphoenolpyruvate:N-acetyl-D-mannosamine C-(1-carboxyvinyl)transferase (phosphate-hydrolysing, 2-carboxy-2-oxoethyl-forming) (EC 2.5.1.56, 4.1.3.19), encoded by CCY20159.1.
- D-Glucosamine1-phosphate ⇌ D-Glucosamine phosphate in the cytosol. D-Glucosamine 1-phosphate 1,6-phosphomutase (EC 5.4.2.10), encoded by CCY17482.1.

Subsystem: Amino sugar and nucleotide sugar metabolism